Betaproteobacteria_bacterium (AuReMe/HoloInteract): 6-hydroxymethyl-dihydropterin diphosphate biosynthesis I
Organism: Betaproteobacteria bacterium
4 reactions and 5 genes.

1. GTP cyclohydrolase I
   GTP + H2O -> H+ + formate + 7,8-dihydroneopterin 3'-triphosphate  (cytosol)
   Genes: (IPN24_16050) or (IPN24_07300)

2. dihydroneopterin triphosphate diphosphatase
   7,8-dihydroneopterin 3'-triphosphate + H2O -> diphosphate + H+ + 7,8-dihydroneopterin 3'-phosphate  (cytosol)
   Genes: IPN24_03970

3. dihydroneopterin aldolase
   D-erythro-7,8-dihydroneopterin -> glycolaldehyde + 6-(hydroxymethyl)-7,8-dihydropterin  (cytosol)
   Genes: IPN24_16785

4. 2-amino-4-hydroxy-6- hydroxymethyldihydropteridine diphosphokinase
   6-(hydroxymethyl)-7,8-dihydropterin + ATP -> H+ + (7,8-dihydropterin-6-yl)methyl diphosphate + AMP  (cytosol)
   Genes: IPN24_12990

Genes: IPN24_16050, IPN24_07300, IPN24_16785, IPN24_03970, IPN24_12990